L-cysteine biosynthesis III (from L-homocysteine) in an organism or community that the file does not name
Subsystem of filtered-Reactions.tbl (DriesClose/Validation-PaRMMoSaHN), a genome-scale metabolic model of an organism or community that the file does not name. It holds 6 reactions and 5 genes.

1. L-cystathionine cysteine-lyase (deaminating; 2-oxobutanoate-forming) (rxn00742_c0), EC 4.4.1.1, 4.2.1.15
   H2O + Cystathionine → NH3 + 2-Oxobutyrate + L-Cysteine  (cytosol)
   Genes: EGBHEG_23870

2. L-Cysteine hydrogen-sulfide-lyase (deaminating; pyruvate-forming) (rxn00566_c0), EC 4.4.1.1, 4.2.1.15
   H2O + L-Cysteine → H+ + Pyruvate + NH3 + H2S  (cytosol)
   Genes: EGBHEG_14115 or EGBHEG_16955 or EGBHEG_23870 or EGBHEG_23875 or EGBHEG_25975

3. L-Cystine L-Cysteine-lyase (deaminating) (rxn01735_c0), EC 4.4.1.1, 4.2.1.15
   H2O + L-Cystine ⇌ Pyruvate + NH3 + Thiocysteine  (cytosol)
   Genes: EGBHEG_14115 or EGBHEG_16955 or EGBHEG_23870 or EGBHEG_23875 or EGBHEG_25975

4. Selenomethionine methanethiol-lyase (deaminating) (rxn03263_c0), EC 4.4.1.11
   H2O + Selenomethionine ⇌ NH3 + 2-Oxobutyrate + Methaneselenol  (cytosol)
   Genes: EGBHEG_14115 or EGBHEG_16955 or EGBHEG_23870 or EGBHEG_23875 or EGBHEG_25975

5. Selenocystathionine Lysteine-lyase (deaminating) (rxn03374_c0), EC 4.4.1.1, 4.2.1.15
   H2O + Selenocystathionine ⇌ NH3 + 2-Oxobutyrate + Selenocysteine  (cytosol)
   Genes: EGBHEG_23870

6. 2-Aminobut-2-enoate aminohydrolase (spontaneous) (rxn14167_c0), EC 4.4.1.2
   H2O + 2-Aminobut-2-enoate → NH3 + 2-Oxobutyrate  (cytosol)
   Genes: EGBHEG_14115 or EGBHEG_16955 or EGBHEG_23870 or EGBHEG_23875 or EGBHEG_25975

Genes: EGBHEG_14115, EGBHEG_16955, EGBHEG_23870, EGBHEG_23875, EGBHEG_25975